Biosynthesis of amino acids - Anaeromyxobacter paludicola
KEGG pathway apau01230
Organism: Anaeromyxobacter paludicola (Prokaryotes > Bacteria > Myxococcota > Anaeromyxobacter)
Derived from the reference map by orthology, which does not show that the pathway is active here.
Class: Pathway map

This map presents a modular architecture of the biosynthesis pathways of twenty amino acids, which may be viewed as consisting of the core part and its extensions. The core part is the KEGG module for conversion of three-carbon compounds from glyceraldehyde-3P to pyruvate, together with the pathways around serine and glycine. This KEGG module is the most conserved one in the KEGG MODULE database and is found in almost all the completely sequenced genomes. The extensions are the pathways containing the reaction modules RM001, RM033, RM032, and RM002 for biosynthesis of branched-chain amino acids (left) and basic amino acids (bottom), and the pathways for biosynthesis of histidine and aromatic amino acids (top right). It is interesting to note that the so-called essential amino acids that cannot be synthesized in human and other organisms generally appear in these extensions. Furthermore, the bottom extension of basic amino acids appears to be most divergent containing multiple pathways for lysine biosynthesis and multiple gene sets for arginine biosynthesis.

Valine/isoleucine biosynthesis, pyruvate => valine / 2-oxobutanoate => isoleucine (module M00019, complete in this genome):
1. Pyruvate => (S)-2-Acetolactate. (S)-2-Acetolactate + CO2 <=> 2 Pyruvate (R00226, EC 2.2.1.6). Catalysed by acetolactate synthase I/II/III large subunit: AMPC_02800, AMPC_02860, ilvB_1 (AMPC_05580); acetolactate synthase I/III small subunit: ilvH (AMPC_05590).
2. (S)-2-Acetolactate <=> 3-Hydroxy-3-methyl-2-oxobutanoic acid (R05071, EC 1.1.1.86). Catalysed by ketol-acid reductoisomerase: ilvC (AMPC_05600).
3. 3-Hydroxy-3-methyl-2-oxobutanoic acid => (R)-2,3-Dihydroxy-3-methylbutanoate. (R)-2,3-Dihydroxy-3-methylbutanoate + NADP+ <=> 3-Hydroxy-3-methyl-2-oxobutanoic acid + NADPH + H+ (R04440, EC 1.1.1.86). Catalysed by ketol-acid reductoisomerase: ilvC.
- Alternative to steps 2-3: (S)-2-Acetolactate => (R)-2,3-Dihydroxy-3-methylbutanoate. (R)-2,3-Dihydroxy-3-methylbutanoate + NADP+ <=> (S)-2-Acetolactate + NADPH + H+ (R04439, EC 1.1.1.86). Catalysed by ketol-acid reductoisomerase: ilvC.
4. (R)-2,3-Dihydroxy-3-methylbutanoate => 3-Methyl-2-oxobutanoic acid. (R)-2,3-Dihydroxy-3-methylbutanoate <=> 3-Methyl-2-oxobutanoic acid + H2O (R04441, EC 4.2.1.9). Catalysed by dihydroxy-acid dehydratase: ilvD (AMPC_31000).
5. 3-Methyl-2-oxobutanoic acid <=> L-Valine. L-Valine + 2-Oxoglutarate <=> 3-Methyl-2-oxobutanoic acid + L-Glutamate (R01214, EC 2.6.1.42). Catalysed by branched-chain amino acid aminotransferase: ilvE (AMPC_14770).
6. New starting compound: 2-Oxobutanoate => (S)-2-Aceto-2-hydroxybutanoate. Pyruvate + 2-Oxobutanoate <=> (S)-2-Aceto-2-hydroxybutanoate + CO2 (R08648, EC 2.2.1.6). Catalysed by acetolactate synthase I/II/III large subunit: AMPC_02800, AMPC_02860, ilvB_1; acetolactate synthase I/III small subunit: ilvH.
7. (S)-2-Aceto-2-hydroxybutanoate <=> (R)-3-Hydroxy-3-methyl-2-oxopentanoate (R05069, EC 1.1.1.86). Catalysed by ketol-acid reductoisomerase: ilvC.
8. (R)-3-Hydroxy-3-methyl-2-oxopentanoate => (R)-2,3-Dihydroxy-3-methylpentanoate. (R)-2,3-Dihydroxy-3-methylpentanoate + NADP+ <=> (R)-3-Hydroxy-3-methyl-2-oxopentanoate + NADPH + H+ (R05068, EC 1.1.1.86). Catalysed by ketol-acid reductoisomerase: ilvC.
9. (R)-2,3-Dihydroxy-3-methylpentanoate => (S)-3-Methyl-2-oxopentanoic acid. (R)-2,3-Dihydroxy-3-methylpentanoate <=> (S)-3-Methyl-2-oxopentanoic acid + H2O (R05070, EC 4.2.1.9). Catalysed by dihydroxy-acid dehydratase: ilvD.
10. (S)-3-Methyl-2-oxopentanoic acid <=> L-Isoleucine. L-Isoleucine + 2-Oxoglutarate <=> (S)-3-Methyl-2-oxopentanoic acid + L-Glutamate (R02199, EC 2.6.1.42). Catalysed by branched-chain amino acid aminotransferase: ilvE.

Lysine biosynthesis, succinyl-DAP pathway, aspartate => lysine (module M00016, complete in this genome):
1. L-Aspartate => 4-Phospho-L-aspartate. ATP + L-Aspartate <=> ADP + 4-Phospho-L-aspartate (R00480, EC 2.7.2.4). Catalysed by aspartate kinase: AMPC_08170, ask (AMPC_20110).
2. 4-Phospho-L-aspartate => L-Aspartate 4-semialdehyde. L-Aspartate 4-semialdehyde + Orthophosphate + NADP+ <=> 4-Phospho-L-aspartate + NADPH + H+ (R02291, EC 1.2.1.11). Catalysed by aspartate-semialdehyde dehydrogenase: asd_1 (AMPC_19940), asd_2 (AMPC_19950).
3. L-Aspartate 4-semialdehyde => (2S,4S)-4-Hydroxy-2,3,4,5-tetrahydrodipicolinate. L-Aspartate 4-semialdehyde + Pyruvate <=> (2S,4S)-4-Hydroxy-2,3,4,5-tetrahydrodipicolinate + H2O (R10147, EC 4.3.3.7). Catalysed by 4-hydroxy-tetrahydrodipicolinate synthase: dapA (AMPC_25170).
4. (2S,4S)-4-Hydroxy-2,3,4,5-tetrahydrodipicolinate => 2,3,4,5-Tetrahydrodipicolinate. 2,3,4,5-Tetrahydrodipicolinate + NAD+ + H2O <=> (2S,4S)-4-Hydroxy-2,3,4,5-tetrahydrodipicolinate + NADH + H+ (R04198, EC 1.17.1.8). Catalysed by 4-hydroxy-tetrahydrodipicolinate reductase: dapB (AMPC_25160). Alternatively: 2,3,4,5-Tetrahydrodipicolinate + NADP+ + H2O <=> (2S,4S)-4-Hydroxy-2,3,4,5-tetrahydrodipicolinate + NADPH + H+ (R04199, EC 1.17.1.8). Catalysed by 4-hydroxy-tetrahydrodipicolinate reductase: dapB.
5. 2,3,4,5-Tetrahydrodipicolinate => N-Succinyl-2-L-amino-6-oxoheptanedioate. Succinyl-CoA + 2,3,4,5-Tetrahydrodipicolinate + H2O <=> CoA + N-Succinyl-2-L-amino-6-oxoheptanedioate (R04365, EC 2.3.1.117). Catalysed by 2,3,4,5-tetrahydropyridine-2,6-dicarboxylate N-succinyltransferase: dapD (AMPC_33660).
6. N-Succinyl-2-L-amino-6-oxoheptanedioate => N-Succinyl-LL-2,6-diaminoheptanedioate. N-Succinyl-LL-2,6-diaminoheptanedioate + 2-Oxoglutarate <=> N-Succinyl-2-L-amino-6-oxoheptanedioate + L-Glutamate (R04475, EC 2.6.1.17). Catalysed by acetylornithine/N-succinyldiaminopimelate aminotransferase: argD_1 (AMPC_13640).
7. N-Succinyl-LL-2,6-diaminoheptanedioate => LL-2,6-Diaminoheptanedioate. N-Succinyl-LL-2,6-diaminoheptanedioate + H2O <=> Succinate + LL-2,6-Diaminoheptanedioate (R02734, EC 3.5.1.18). Catalysed by succinyl-diaminopimelate desuccinylase: dapE (AMPC_33670).
8. LL-2,6-Diaminoheptanedioate <=> meso-2,6-Diaminoheptanedioate (R02735, EC 5.1.1.7). Catalysed by diaminopimelate epimerase: dapF (AMPC_21990).
9. meso-2,6-Diaminoheptanedioate => L-Lysine. meso-2,6-Diaminoheptanedioate <=> L-Lysine + CO2 (R00451, EC 4.1.1.20). Catalysed by diaminopimelate decarboxylase: lysA (AMPC_25180).

Histidine biosynthesis, PRPP => histidine (module M00026, complete in this genome):
1. 5-Phospho-alpha-D-ribose 1-diphosphate => 1-(5-Phospho-D-ribosyl)-ATP. 1-(5-Phospho-D-ribosyl)-ATP + Diphosphate <=> ATP + 5-Phospho-alpha-D-ribose 1-diphosphate (R01071, EC 2.4.2.17). Catalysed by ATP phosphoribosyltransferase: hisG2 (AMPC_32130); ATP phosphoribosyltransferase regulatory subunit: hisZ (AMPC_12020).
2. 1-(5-Phospho-D-ribosyl)-ATP => Phosphoribosyl-AMP. 1-(5-Phospho-D-ribosyl)-ATP + H2O <=> Phosphoribosyl-AMP + Diphosphate (R04035, EC 3.6.1.31). Catalysed by phosphoribosyl-ATP pyrophosphohydrolase: hisE (AMPC_20420).
3. Phosphoribosyl-AMP => 5-(5-Phospho-D-ribosylaminoformimino)-1-(5-phosphoribosyl)-imidazole-4-carboxamide. Phosphoribosyl-AMP + H2O <=> 5-(5-Phospho-D-ribosylaminoformimino)-1-(5-phosphoribosyl)-imidazole-4-carboxamide (R04037, EC 3.5.4.19). Catalysed by phosphoribosyl-AMP cyclohydrolase: AMPC_20430.
4. 5-(5-Phospho-D-ribosylaminoformimino)-1-(5-phosphoribosyl)-imidazole-4-carboxamide <=> N-(5'-Phospho-D-1'-ribulosylformimino)-5-amino-1-(5''-phospho-D-ribosyl)-4-imidazolecarboxamide (R04640, EC 5.3.1.16). Catalysed by phosphoribosylformimino-5-aminoimidazole carboxamide ribotide isomerase: hisA (AMPC_20450).
5. N-(5'-Phospho-D-1'-ribulosylformimino)-5-amino-1-(5''-phospho-D-ribosyl)-4-imidazolecarboxamide => D-erythro-1-(Imidazol-4-yl)glycerol 3-phosphate. N-(5'-Phospho-D-1'-ribulosylformimino)-5-amino-1-(5''-phospho-D-ribosyl)-4-imidazolecarboxamide + L-Glutamine <=> D-erythro-1-(Imidazol-4-yl)glycerol 3-phosphate + 1-(5'-Phosphoribosyl)-5-amino-4-imidazolecarboxamide + L-Glutamate (R04558, EC 4.3.2.10). Catalysed by imidazole glycerol-phosphate synthase subunit HisF: hisF (AMPC_20440); imidazole glycerol-phosphate synthase subunit HisH: hisH (AMPC_20460).
6. D-erythro-1-(Imidazol-4-yl)glycerol 3-phosphate => 3-(Imidazol-4-yl)-2-oxopropyl phosphate. D-erythro-1-(Imidazol-4-yl)glycerol 3-phosphate <=> 3-(Imidazol-4-yl)-2-oxopropyl phosphate + H2O (R03457, EC 4.2.1.19). Catalysed by imidazoleglycerol-phosphate dehydratase: hisB (AMPC_20470).
7. 3-(Imidazol-4-yl)-2-oxopropyl phosphate => L-Histidinol phosphate. L-Histidinol phosphate + 2-Oxoglutarate <=> 3-(Imidazol-4-yl)-2-oxopropyl phosphate + L-Glutamate (R03243, EC 2.6.1.9). Catalysed by histidinol-phosphate aminotransferase: hisC_1 (AMPC_09510), hisC_2 (AMPC_20480).
8. L-Histidinol phosphate => L-Histidinol. L-Histidinol phosphate + H2O <=> L-Histidinol + Orthophosphate (R03013, EC 3.1.3.15). Catalysed by histidinol-phosphatase: AMPC_11770.
9. L-Histidinol => L-Histidinal. L-Histidinol + NAD+ <=> L-Histidinal + NADH + H+ (R03012, EC 1.1.1.23). Catalysed by histidinol dehydrogenase: hisD (AMPC_20490).
10. L-Histidinal => L-Histidine. L-Histidinal + H2O + NAD+ <=> L-Histidine + NADH + H+ (R01163, EC 1.1.1.23). Catalysed by histidinol dehydrogenase: hisD.

Tryptophan biosynthesis, chorismate => tryptophan (module M00023, complete in this genome):
1. Chorismate => Anthranilate. Chorismate + Ammonia <=> Anthranilate + Pyruvate + H2O (R00985, EC 4.1.3.27). Catalysed by anthranilate synthase component I: trpE (AMPC_24970); anthranilate synthase component II: AMPC_24980. Alternatively: Chorismate + L-Glutamine <=> Anthranilate + Pyruvate + L-Glutamate (R00986, EC 4.1.3.27). Catalysed by anthranilate synthase component I: trpE; anthranilate synthase component II: AMPC_24980.
2. Anthranilate => N-(5-Phospho-D-ribosyl)anthranilate. N-(5-Phospho-D-ribosyl)anthranilate + Diphosphate <=> Anthranilate + 5-Phospho-alpha-D-ribose 1-diphosphate (R01073, EC 2.4.2.18). Catalysed by anthranilate phosphoribosyltransferase: trpD (AMPC_24990).
3. N-(5-Phospho-D-ribosyl)anthranilate <=> 1-(2-Carboxyphenylamino)-1-deoxy-D-ribulose 5-phosphate (R03509, EC 5.3.1.24). Catalysed by phosphoribosylanthranilate isomerase: trpF (AMPC_25010).
4. 1-(2-Carboxyphenylamino)-1-deoxy-D-ribulose 5-phosphate => Indoleglycerol phosphate. 1-(2-Carboxyphenylamino)-1-deoxy-D-ribulose 5-phosphate <=> Indoleglycerol phosphate + CO2 + H2O (R03508, EC 4.1.1.48). Catalysed by indole-3-glycerol phosphate synthase: trpC1 (AMPC_25000).
5. Indoleglycerol phosphate => L-Tryptophan. L-Serine + Indoleglycerol phosphate <=> L-Tryptophan + D-Glyceraldehyde 3-phosphate + H2O (R02722, EC 4.2.1.20). Catalysed by tryptophan synthase alpha chain: trpA (AMPC_25030); tryptophan synthase beta chain: trpB_1 (AMPC_25020); tryptophan synthase beta chain: trpB_2 (AMPC_34340).

Glycolysis, core module involving three-carbon compounds (module M00002, complete in this genome):
1. Glycerone phosphate <=> D-Glyceraldehyde 3-phosphate. D-Glyceraldehyde 3-phosphate <=> Glycerone phosphate (R01015, EC 5.3.1.1). Catalysed by triosephosphate isomerase (TIM): tpiA (AMPC_09360).
2. D-Glyceraldehyde 3-phosphate <=> 3-Phospho-D-glyceroyl phosphate. D-Glyceraldehyde 3-phosphate + Orthophosphate + NAD+ <=> 3-Phospho-D-glyceroyl phosphate + NADH + H+ (R01061, EC 1.2.1.12). Catalysed by glyceraldehyde 3-phosphate dehydrogenase (phosphorylating): gapA (AMPC_09380).
3. 3-Phospho-D-glyceroyl phosphate <=> 3-Phospho-D-glycerate. ATP + 3-Phospho-D-glycerate <=> ADP + 3-Phospho-D-glyceroyl phosphate (R01512, EC 2.7.2.3). Catalysed by phosphoglycerate kinase: pgk (AMPC_09370).
4. 3-Phospho-D-glycerate <=> 2-Phospho-D-glycerate. 2-Phospho-D-glycerate <=> 3-Phospho-D-glycerate (R01518, EC 5.4.2.11, 5.4.2.12). Catalysed by 2,3-bisphosphoglycerate-independent phosphoglycerate mutase: gpmI (AMPC_26100); 2,3-bisphosphoglycerate-dependent phosphoglycerate mutase: AMPC_38640.
5. 2-Phospho-D-glycerate <=> Phosphoenolpyruvate. 2-Phospho-D-glycerate <=> Phosphoenolpyruvate + H2O (R00658, EC 4.2.1.11). Catalysed by enolase 1/2/3: eno (AMPC_08280).
6. Phosphoenolpyruvate => Pyruvate. ATP + Pyruvate <=> ADP + Phosphoenolpyruvate (R00200, EC 2.7.1.40). Catalysed by pyruvate kinase: AMPC_29710.

Pentose phosphate pathway, non-oxidative phase, fructose-6P => ribose-5P (module M00007, complete in this genome):
1. D-Fructose 6-phosphate + D-Glyceraldehyde 3-phosphate <=> D-Erythrose 4-phosphate + D-Xylulose 5-phosphate (R01067, EC 2.2.1.1). Catalysed by transketolase: tkt (AMPC_25620).
2. D-Erythrose 4-phosphate + D-Fructose 6-phosphate <=> Sedoheptulose 7-phosphate + D-Glyceraldehyde 3-phosphate. Sedoheptulose 7-phosphate + D-Glyceraldehyde 3-phosphate <=> D-Erythrose 4-phosphate + D-Fructose 6-phosphate (R08575, EC 2.2.1.2). Catalysed by transaldolase: AMPC_25110.
3. Sedoheptulose 7-phosphate + D-Glyceraldehyde 3-phosphate <=> D-Ribose 5-phosphate + D-Xylulose 5-phosphate (R01641, EC 2.2.1.1). Catalysed by transketolase: tkt.
4. D-Xylulose 5-phosphate <=> D-Ribulose 5-phosphate. D-Ribulose 5-phosphate <=> D-Xylulose 5-phosphate (R01529, EC 5.1.3.1). Catalysed by ribulose-phosphate 3-epimerase: rpe (AMPC_24110).
5. D-Ribulose 5-phosphate <=> D-Ribose 5-phosphate. D-Ribose 5-phosphate <=> D-Ribulose 5-phosphate (R01056, EC 5.3.1.6). Catalysed by ribose 5-phosphate isomerase B: rpiB (AMPC_00360).

Citrate cycle, first carbon oxidation, oxaloacetate => 2-oxoglutarate (module M00010, complete in this genome):
1. Oxaloacetate + Acetyl-CoA => Citrate. Citrate + CoA <=> Acetyl-CoA + H2O + Oxaloacetate (R00351, EC 2.3.3.1). Catalysed by citrate synthase: gltA (AMPC_35100).
2. Citrate => Isocitrate. Citrate <=> cis-Aconitate + H2O (R01325, EC 4.2.1.3). Catalysed by aconitate hydratase: acnA (AMPC_35130); aconitate hydratase 2 / 2-methylisocitrate dehydratase: acnB (AMPC_00870). Then: Isocitrate <=> cis-Aconitate + H2O (R01900, EC 4.2.1.3). Catalysed by aconitate hydratase: acnA; aconitate hydratase 2 / 2-methylisocitrate dehydratase: acnB. Alternatively: Citrate <=> Isocitrate (R01324, EC 4.2.1.3). Catalysed by aconitate hydratase: acnA; aconitate hydratase 2 / 2-methylisocitrate dehydratase: acnB.
3. Isocitrate => 2-Oxoglutarate. Isocitrate + NADP+ <=> Oxalosuccinate + NADPH + H+ (R01899, EC 1.1.1.42). Catalysed by isocitrate dehydrogenase: icd (AMPC_04190), AMPC_08460. Then: Oxalosuccinate <=> 2-Oxoglutarate + CO2 (R00268, EC 1.1.1.42). Catalysed by isocitrate dehydrogenase: icd, AMPC_08460. Alternatively: Isocitrate + NADP+ <=> 2-Oxoglutarate + CO2 + NADPH + H+ (R00267, EC 1.1.1.42). Catalysed by isocitrate dehydrogenase: icd, AMPC_08460.

Proline biosynthesis, glutamate => proline (module M00015, complete in this genome):
1. L-Glutamate => L-Glutamyl 5-phosphate. ATP + L-Glutamate <=> ADP + L-Glutamyl 5-phosphate (R00239, EC 2.7.2.11). Catalysed by glutamate 5-kinase: proB (AMPC_26370).
2. L-Glutamyl 5-phosphate => L-Glutamate 5-semialdehyde. L-Glutamate 5-semialdehyde + Orthophosphate + NADP+ <=> L-Glutamyl 5-phosphate + NADPH + H+ (R03313, EC 1.2.1.41). Catalysed by glutamate-5-semialdehyde dehydrogenase: proA (AMPC_26360).
3. L-Glutamate 5-semialdehyde => (S)-1-Pyrroline-5-carboxylate. L-Glutamate 5-semialdehyde <=> (S)-1-Pyrroline-5-carboxylate + H2O (R03314). Non-enzymatic.
4. (S)-1-Pyrroline-5-carboxylate => L-Proline. L-Proline + NADP+ <=> (S)-1-Pyrroline-5-carboxylate + NADPH + H+ (R01251, EC 1.5.1.2). Catalysed by pyrroline-5-carboxylate reductase: proC (AMPC_02520).

Arginine biosynthesis, ornithine => arginine (module M00844, complete in this genome):
1. Carbamoyl phosphate + L-Ornithine => L-Citrulline. Carbamoyl phosphate + L-Ornithine <=> Orthophosphate + L-Citrulline (R01398, EC 2.1.3.3). Catalysed by ornithine carbamoyltransferase: argF (AMPC_13630).
2. L-Citrulline + L-Aspartate => N-(L-Arginino)succinate. ATP + L-Citrulline + L-Aspartate <=> AMP + Diphosphate + N-(L-Arginino)succinate (R01954, EC 6.3.4.5). Catalysed by argininosuccinate synthase: argG (AMPC_04250).
3. N-(L-Arginino)succinate => L-Arginine + Fumarate. N-(L-Arginino)succinate <=> Fumarate + L-Arginine (R01086, EC 4.3.2.1). Catalysed by argininosuccinate lyase: argH (AMPC_25200).

Cysteine biosynthesis, serine => cysteine (module M00021, complete in this genome):
1. L-Serine => O-Acetyl-L-serine. L-Serine + Acetyl-CoA <=> O-Acetyl-L-serine + CoA (R00586, EC 2.3.1.30). Catalysed by serine O-acetyltransferase: AMPC_02240, AMPC_11850.
2. O-Acetyl-L-serine + Hydrogen sulfide => L-Cysteine. O-Acetyl-L-serine + Hydrogen sulfide <=> L-Cysteine + Acetate (R00897, EC 2.5.1.47). Catalysed by cysteine synthase: cysK (AMPC_15620), cysK1 (AMPC_31510).

Cysteine biosynthesis, homocysteine + serine => cysteine (module M00338, complete in this genome):
1. L-Serine + L-Homocysteine => L-Cystathionine. L-Serine + L-Homocysteine <=> L-Cystathionine + H2O (R01290, EC 4.2.1.22). Catalysed by cystathionine beta-synthase: AMPC_34630, AMPC_37940.
2. L-Cystathionine => L-Cysteine. L-Cystathionine + H2O <=> L-Cysteine + Ammonia + 2-Oxobutanoate (R01001, EC 4.4.1.1). Catalysed by cystathionine gamma-lyase: metB (AMPC_34620).

Methionine biosynthesis, aspartate => homoserine => methionine (module M00017, partly present):
1. L-Aspartate => 4-Phospho-L-aspartate. Reaction R00480 (AMPC_08170, ask), as in step 1 of module M00016.
2. 4-Phospho-L-aspartate => L-Aspartate 4-semialdehyde. Reaction R02291 (asd_1, asd_2), as in step 2 of module M00016.
3. L-Aspartate 4-semialdehyde => L-Homoserine. L-Homoserine + NAD+ <=> L-Aspartate 4-semialdehyde + NADH + H+ (R01773, EC 1.1.1.3). Catalysed by homoserine dehydrogenase: hom (AMPC_08340). Alternatively: L-Homoserine + NADP+ <=> L-Aspartate 4-semialdehyde + NADPH + H+ (R01775, EC 1.1.1.3). Catalysed by homoserine dehydrogenase: hom.
4. L-Homoserine => O-Succinyl-L-homoserine. Succinyl-CoA + L-Homoserine <=> CoA + O-Succinyl-L-homoserine (R01777, EC 2.3.1.46). Catalysed by homoserine O-acetyltransferase/O-succinyltransferase: AMPC_12840.
5. O-Succinyl-L-homoserine => L-Cystathionine. O-Succinyl-L-homoserine + L-Cysteine <=> L-Cystathionine + Succinate (R03260, EC 2.5.1.48). Catalysed by cystathionine gamma-synthase: AMPC_32600.
6. From the product of step 3: L-Homoserine => O-Phospho-L-homoserine. Reaction R01771. No gene is listed for this step.
7. O-Phospho-L-homoserine => L-Cystathionine. Reaction R13363. No gene is listed for this step.
8. L-Cystathionine => L-Homocysteine. Reaction R01286. No gene is listed for this step.
9. L-Homocysteine => L-Methionine. 5-Methyltetrahydrofolate + L-Homocysteine <=> Tetrahydrofolate + L-Methionine (R00946, EC 2.1.1.13). Catalysed by 5-methyltetrahydrofolate--homocysteine methyltransferase: AMPC_28910.

Shikimate pathway, phosphoenolpyruvate + erythrose-4P => chorismate (module M00022, partly present):
1. Phosphoenolpyruvate + D-Erythrose 4-phosphate => 2-Dehydro-3-deoxy-D-arabino-heptonate 7-phosphate. Phosphoenolpyruvate + D-Erythrose 4-phosphate + H2O <=> 2-Dehydro-3-deoxy-D-arabino-heptonate 7-phosphate + Orthophosphate (R01826, EC 2.5.1.54). Catalysed by 3-deoxy-7-phosphoheptulonate synthase: AMPC_18650, aroG (AMPC_38300); 3-deoxy-7-phosphoheptulonate synthase: AMPC_30790.
2. 2-Dehydro-3-deoxy-D-arabino-heptonate 7-phosphate => 3-Dehydroquinate. 2-Dehydro-3-deoxy-D-arabino-heptonate 7-phosphate <=> 3-Dehydroquinate + Orthophosphate (R03083, EC 4.2.3.4). Catalysed by 3-dehydroquinate synthase: aroB (AMPC_26630).
3. 3-Dehydroquinate => 3-Dehydroshikimate. 3-Dehydroquinate <=> 3-Dehydroshikimate + H2O (R03084, EC 4.2.1.10). Catalysed by 3-dehydroquinate dehydratase II: aroQ (AMPC_26620).
4. 3-Dehydroshikimate => Shikimate. Reaction R02413. No gene is listed for this step.
5. Shikimate => Shikimate 3-phosphate. ATP + Shikimate <=> ADP + Shikimate 3-phosphate (R02412, EC 2.7.1.71). Catalysed by shikimate kinase: aroK (AMPC_26640).
6. Shikimate 3-phosphate => 5-O-(1-Carboxyvinyl)-3-phosphoshikimate. Phosphoenolpyruvate + Shikimate 3-phosphate <=> Orthophosphate + 5-O-(1-Carboxyvinyl)-3-phosphoshikimate (R03460, EC 2.5.1.19). Catalysed by 3-phosphoshikimate 1-carboxyvinyltransferase: aroA (AMPC_26670).
7. 5-O-(1-Carboxyvinyl)-3-phosphoshikimate => Chorismate. 5-O-(1-Carboxyvinyl)-3-phosphoshikimate <=> Chorismate + Orthophosphate (R01714, EC 4.2.3.5). Catalysed by chorismate synthase: aroC (AMPC_26650).

Arginine biosynthesis, glutamate => acetylcitrulline => arginine (module M00845, partly present):
1. L-Glutamate => N-Acetyl-L-glutamate. Reaction R00259. No gene is listed for this step.
2. N-Acetyl-L-glutamate => N-Acetyl-L-glutamate 5-phosphate. ATP + N-Acetyl-L-glutamate <=> ADP + N-Acetyl-L-glutamate 5-phosphate (R02649, EC 2.7.2.8). Catalysed by acetylglutamate kinase: AMPC_26780.
3. N-Acetyl-L-glutamate 5-phosphate => N-Acetyl-L-glutamate 5-semialdehyde. N-Acetyl-L-glutamate 5-semialdehyde + Orthophosphate + NADP+ <=> N-Acetyl-L-glutamate 5-phosphate + NADPH + H+ (R03443, EC 1.2.1.38). Catalysed by N-acetyl-gamma-glutamyl-phosphate reductase: argC_1 (AMPC_21780), argC_2 (AMPC_26790).
4. N-Acetyl-L-glutamate 5-semialdehyde => N-Acetylornithine. N-Acetylornithine + 2-Oxoglutarate <=> N-Acetyl-L-glutamate 5-semialdehyde + L-Glutamate (R02283, EC 2.6.1.11). Catalysed by acetylornithine/N-succinyldiaminopimelate aminotransferase: argD_1.
5. N-Acetylornithine + Carbamoyl phosphate => N-Acetyl-L-citrulline. Reaction R07245. No gene is listed for this step.
6. N-Acetyl-L-citrulline => L-Citrulline. N-Acetyl-L-citrulline + H2O <=> Acetate + L-Citrulline (R09107, EC 3.5.1.16). Catalysed by acetylornithine deacetylase: AMPC_22010.
7. L-Citrulline + L-Aspartate => N-(L-Arginino)succinate. Reaction R01954 (argG), as in step 2 of module M00844.
8. N-(L-Arginino)succinate => L-Arginine + Fumarate. Reaction R01086 (argH), as in step 3 of module M00844.

Phenylalanine biosynthesis, chorismate => phenylpyruvate => phenylalanine (module M00024, partly present):
1. Chorismate <=> Prephenate (R01715, EC 5.4.99.5). Catalysed by chorismate mutase: AMPC_26690.
2. Prephenate => Phenylpyruvate. Prephenate <=> Phenylpyruvate + H2O + CO2 (R01373, EC 4.2.1.51). Catalysed by prephenate dehydratase: AMPC_08070.
3. Phenylpyruvate => L-Phenylalanine. L-Phenylalanine + 2-Oxoglutarate <=> Phenylpyruvate + L-Glutamate (R00694, EC 2.6.1.1, 2.6.1.9). Catalysed by aspartate aminotransferase: AMPC_07890; histidinol-phosphate aminotransferase: hisC_1, hisC_2.

Isoleucine biosynthesis, pyruvate => 2-oxobutanoate (module M00535, partly present):
1. Pyruvate => (R)-2-Methylmalate. Reaction R07399. No gene is listed for this step.
2. (R)-2-Methylmalate => 2-Methylmaleate. (R)-2-Methylmalate <=> 2-Methylmaleate + H2O (R03896, EC 4.2.1.35). Catalysed by 3-isopropylmalate/(R)-2-methylmalate dehydratase large subunit: leuC (AMPC_05550); 3-isopropylmalate/(R)-2-methylmalate dehydratase small subunit: leuD (AMPC_05560).
3. 2-Methylmaleate => D-erythro-3-Methylmalate. 2-Methylmaleate + H2O <=> D-erythro-3-Methylmalate (R03898, EC 4.2.1.35). Catalysed by 3-isopropylmalate/(R)-2-methylmalate dehydratase large subunit: leuC; 3-isopropylmalate/(R)-2-methylmalate dehydratase small subunit: leuD.
4. D-erythro-3-Methylmalate => 2-Oxobutanoate. 2-Oxobutanoate + CO2 + NADH + H+ <=> D-erythro-3-Methylmalate + NAD+ (R00994, EC 1.1.1.85). Catalysed by 3-isopropylmalate dehydrogenase: leuB (AMPC_05570), AMPC_28680.

Further reactions:
- L-Threonine => 2-Oxobutanoate. L-Threonine <=> 2-Oxobutanoate + Ammonia (R00996, EC 4.3.1.19). Catalysed by threonine dehydratase: AMPC_35870.
- L-Methionine => S-Adenosyl-L-methionine. Orthophosphate + Diphosphate + S-Adenosyl-L-methionine <=> ATP + L-Methionine + H2O (R00177, EC 2.5.1.6). Catalysed by S-adenosylmethionine synthetase: metK_1 (AMPC_17180), metK_2 (AMPC_27050).
- N-Acetylornithine => L-Ornithine. N-Acetylornithine + H2O <=> Acetate + L-Ornithine (R00669, EC 3.5.1.16). Catalysed by acetylornithine deacetylase: AMPC_22010.
- 2-Oxoglutarate + Acetyl-CoA => (R)-2-Hydroxybutane-1,2,4-tricarboxylate. Acetyl-CoA + H2O + 2-Oxoglutarate <=> (R)-2-Hydroxybutane-1,2,4-tricarboxylate + CoA (R00271, EC 2.3.3.14). Catalysed by homocitrate synthase: AMPC_18610.
- O-Phospho-L-homoserine => L-Threonine. O-Phospho-L-homoserine + H2O <=> L-Threonine + Orthophosphate (R01466, EC 4.2.3.1). Catalysed by threonine synthase: AMPC_07830.
- D-Fructose 6-phosphate <=> D-Fructose 1,6-bisphosphate. ATP + D-Fructose 6-phosphate <=> ADP + D-Fructose 1,6-bisphosphate (R00756, EC 2.7.1.11). Catalysed by ATP-dependent phosphofructokinase / diphosphate-dependent phosphofructokinase: AMPC_22410, pfkA1 (AMPC_25870).
- D-Fructose 1,6-bisphosphate <=> D-Glyceraldehyde 3-phosphate. D-Fructose 1,6-bisphosphate <=> Glycerone phosphate + D-Glyceraldehyde 3-phosphate (R01068, EC 4.1.2.13). Catalysed by fructose-bisphosphate aldolase, class I: AMPC_02230.
- 3-Phospho-D-glycerate <=> 3-Phosphonooxypyruvate. 3-Phospho-D-glycerate + NAD+ <=> 3-Phosphonooxypyruvate + NADH + H+ (R01513, EC 1.1.1.95). Catalysed by D-3-phosphoglycerate dehydrogenase / 2-oxoglutarate reductase: serA (AMPC_12040).
- 3-(4-Hydroxyphenyl)pyruvate => L-Tyrosine. L-Tyrosine + 2-Oxoglutarate <=> 3-(4-Hydroxyphenyl)pyruvate + L-Glutamate (R00734, EC 2.6.1.1, 2.6.1.9). Catalysed by aspartate aminotransferase: AMPC_07890; histidinol-phosphate aminotransferase: hisC_1, hisC_2.
- L-Arogenate => L-Phenylalanine. L-Arogenate <=> L-Phenylalanine + H2O + CO2 (R00691, EC 4.2.1.51). Catalysed by prephenate dehydratase: AMPC_08070.
- D-Ribose 5-phosphate => 5-Phospho-alpha-D-ribose 1-diphosphate. ATP + D-Ribose 5-phosphate <=> AMP + 5-Phospho-alpha-D-ribose 1-diphosphate (R01049, EC 2.7.6.1). Catalysed by ribose-phosphate pyrophosphokinase: prsA (AMPC_23950).
- Pyruvate => Oxaloacetate. ATP + Pyruvate + HCO3- <=> ADP + Orthophosphate + Oxaloacetate (R00344, EC 6.4.1.1). Catalysed by pyruvate carboxylase: pyc (AMPC_18290); pyruvate carboxylase subunit A: AMPC_25940.
- 3-Methyl-2-oxobutanoic acid => alpha-Isopropylmalate. alpha-Isopropylmalate + CoA <=> Acetyl-CoA + 3-Methyl-2-oxobutanoic acid + H2O (R01213, EC 2.3.3.13). Catalysed by 2-isopropylmalate synthase: leuA_1 (AMPC_05540), leuA_2 (AMPC_10110).
- alpha-Isopropylmalate => (2R,3S)-3-Isopropylmalate. (2R,3S)-3-Isopropylmalate <=> alpha-Isopropylmalate (R10170, EC 4.2.1.33). Catalysed by 3-isopropylmalate/(R)-2-methylmalate dehydratase large subunit: leuC; 3-isopropylmalate/(R)-2-methylmalate dehydratase small subunit: leuD.
- (2R,3S)-3-Isopropylmalate => 4-Methyl-2-oxopentanoate. (2R,3S)-3-Isopropylmalate + NAD+ <=> 4-Methyl-2-oxopentanoate + CO2 + NADH + H+ (R10052, EC 1.1.1.85). Catalysed by 3-isopropylmalate dehydrogenase: leuB, AMPC_28680.
- L-Aspartate <=> Oxaloacetate. L-Aspartate + 2-Oxoglutarate <=> Oxaloacetate + L-Glutamate (R00355, EC 2.6.1.1). Catalysed by aspartate aminotransferase: AMPC_07890.
- L-Aspartate => L-Asparagine. ATP + L-Aspartate + L-Glutamine + H2O <=> AMP + Diphosphate + L-Asparagine + L-Glutamate (R00578, EC 6.3.5.4). Catalysed by asparagine synthase (glutamine-hydrolysing): AMPC_39650.
- L-Glutamate => L-Glutamine. ATP + L-Glutamate + Ammonia <=> ADP + Orthophosphate + L-Glutamine (R00253, EC 6.3.1.2). Catalysed by glutamine synthetase: glnA (AMPC_29620).
- L-Glutamine => L-Glutamate. 2 L-Glutamate + NADP+ <=> L-Glutamine + 2-Oxoglutarate + NADPH + H+ (R00114, EC 1.4.1.13). Catalysed by glutamate synthase (NADPH) large chain: gltB (AMPC_36480); glutamate synthase (NADPH) small chain: gltD (AMPC_36490).
- L-Threonine <=> Glycine. L-Threonine <=> Glycine + Acetaldehyde (R00751, EC 4.1.2.48). Catalysed by threonine aldolase: ltaE (AMPC_04380).
- Glycine <=> L-Serine. 5,10-Methylenetetrahydrofolate + Glycine + H2O <=> Tetrahydrofolate + L-Serine (R00945, EC 2.1.2.1). Catalysed by glycine hydroxymethyltransferase: glyA (AMPC_00370).
- L-Serine => Pyruvate. L-Serine <=> Pyruvate + Ammonia (R00220, EC 4.3.1.17, 4.3.1.19). Catalysed by L-serine dehydratase: sdaA (AMPC_22500); threonine dehydratase: AMPC_35870.
- (S)-1-Pyrroline-5-carboxylate => L-Proline. L-Proline + NAD+ <=> (S)-1-Pyrroline-5-carboxylate + NADH + H+ (R01248, EC 1.5.1.2). Catalysed by pyrroline-5-carboxylate reductase: proC.
- O-Phospho-L-serine => L-Cysteine. O-Phospho-L-serine + Hydrogen sulfide <=> L-Cysteine + Orthophosphate (R07274, EC 2.5.1.47). Catalysed by cysteine synthase: cysK, cysK1.
- L-Histidinol => L-Histidine. L-Histidinol + 2 NAD+ + H2O <=> L-Histidine + 2 NADH + 2 H+ (R01158, EC 1.1.1.23). Catalysed by histidinol dehydrogenase: hisD.
- L-Leucine <=> 4-Methyl-2-oxopentanoate. L-Leucine + 2-Oxoglutarate <=> 4-Methyl-2-oxopentanoate + L-Glutamate (R01090, EC 2.6.1.42). Catalysed by branched-chain amino acid aminotransferase: ilvE.

Modules complete in this genome:
- Valine/isoleucine biosynthesis, pyruvate => valine / 2-oxobutanoate => isoleucine (M00019)
- Cysteine biosynthesis, serine => cysteine (M00021)
- Tryptophan biosynthesis, chorismate => tryptophan (M00023)
- Histidine biosynthesis, PRPP => histidine (M00026)
- Cysteine biosynthesis, homocysteine + serine => cysteine (M00338)
- Citrate cycle, first carbon oxidation, oxaloacetate => 2-oxoglutarate (M00010)
- Glycolysis, core module involving three-carbon compounds (M00002)
- PRPP biosynthesis, ribose-5P => PRPP (M00005)
- Pentose phosphate pathway, non-oxidative phase, fructose-6P => ribose-5P (M00007)
- Proline biosynthesis, glutamate => proline (M00015)
- Lysine biosynthesis, succinyl-DAP pathway, aspartate => lysine (M00016)
- Isoleucine biosynthesis, threonine => 2-oxobutanoate => isoleucine (M00570)
- Leucine biosynthesis, 2-oxoisovalerate => 2-oxoisocaproate (M00432)
- Arginine biosynthesis, ornithine => arginine (M00844)
